One subsystem of . (ModelSEED/MicrobiomeNotebooks), a genome-scale metabolic model of Anaerotruncus colihominis DSM 17241: 68 reactions and 54 genes.
The model file names no subsystems; reactions are grouped by the subsystem or pathway that their identifiers have in BiGG, VMH, KEGG or MetaCyc, so a group may be only a fragment of its pathway.

1. XTP pyrophosphohydrolase, EC 3.6.1.-, 3.6.1.19, 3.6.1.66
   H2O + XTP -> PPi + 2 H+ + XMP  (cytosol)
   Genes: NOEGFN_06825

2. Xanthosine-5'-phosphate:L-glutamine amido-ligase (AMP-forming), EC 6.3.5.2
   H2O + ATP + L-Glutamine + XMP -> PPi + AMP + L-Glutamate + 3 H+ + GMP  (cytosol)
   Genes: NOEGFN_11610 or NOEGFN_11610

3. Guanosine 5'-monophosphate phosphohydrolase, EC 3.1.3.5
   H2O + GMP -> Phosphate + Guanosine  (cytosol)
   Genes: NOEGFN_05045 or NOEGFN_06695

4. guanosine:phosphate alpha-D-ribosyltransferase, EC 2.4.2.1, 2.4.2.15
   Phosphate + Guanosine <-> Guanine + Ribose 1-phosphate  (cytosol)
   Genes: NOEGFN_05910

5. GMP:diphosphate 5-phospho-alpha-D-ribosyltransferase, EC 2.4.2.22, 2.4.2.7, 2.4.2.8
   PRPP + Guanine -> PPi + H+ + GMP  (cytosol)
   Genes: NOEGFN_12785

6. ATP:GMP phosphotransferase, EC 2.7.4.8
   ATP + H+ + GMP <-> ADP + GDP  (cytosol)
   Genes: NOEGFN_15675

7. Deoxyguanosine:orthophosphate ribosyltransferase, EC 2.4.2.1, 2.4.2.4
   Phosphate + Deoxyguanosine <-> Guanine + deoxyribose-1-phosphate  (cytosol)
   Genes: NOEGFN_05910

8. Guanine aminohydrolase, EC 3.5.4.3
   H2O + H+ + Guanine -> NH3 + XAN  (cytosol)
   Genes: NOEGFN_03480 or NOEGFN_16610

9. hypoxanthine:NAD+ oxidoreductase, EC 1.17.1.4
   H2O + NAD + HYXN <-> NADH + H+ + XAN  (cytosol)
   Genes: (NOEGFN_03490 or NOEGFN_03550 or NOEGFN_07550 or NOEGFN_10795) and (NOEGFN_03500 or NOEGFN_03550) and (NOEGFN_03495 or NOEGFN_07545)

10. xanthine:NAD+ oxidoreductase, EC 1.1.1.204, 1.17.1.4
   H2O + NAD + XAN -> NADH + H+ + Urate  (cytosol)
   Genes: (NOEGFN_03490 or NOEGFN_03550 or NOEGFN_07550 or NOEGFN_10795) and (NOEGFN_03500 or NOEGFN_03550) and (NOEGFN_03495 or NOEGFN_07545)

11. Xanthosine ribohydrolase, EC 3.2.2.1, 3.2.2.8
   H2O + Xanthosine <-> D-Ribose + XAN  (cytosol)
   Genes: NOEGFN_03220

12. Adenosine ribohydrolase, EC 3.2.2.1, 3.2.2.7, 3.2.2.8
   H2O + Adenosine <-> D-Ribose + Adenine  (cytosol)
   Genes: NOEGFN_03220

13. Inosine ribohydrolase, EC 3.2.2.1, 3.2.2.2, 3.2.2.8
   H2O + Inosine <-> D-Ribose + HYXN  (cytosol)
   Genes: NOEGFN_03220 or NOEGFN_03220

14. Guanosine ribohydrolase, EC 3.2.2.1, 3.2.2.8
   H2O + Guanosine <-> D-Ribose + Guanine  (cytosol)
   Genes: NOEGFN_03220

15. IMP:diphosphate phospho-D-ribosyltransferase, EC 2.4.2.8
   PRPP + HYXN -> PPi + H+ + IMP  (cytosol)
   Genes: NOEGFN_12785

16. IMP:L-aspartate ligase (GDP-forming), EC 6.3.4.4
   GTP + L-Aspartate + IMP -> Phosphate + GDP + 2 H+ + Adenylosuccinate  (cytosol)
   Genes: NOEGFN_00150

17. N6-(1,2-dicarboxyethyl)AMP AMP-lyase (fumarate-forming), EC 4.3.2.2
   Adenylosuccinate <-> AMP + Fumarate  (cytosol)
   Genes: NOEGFN_07925 or NOEGFN_13815 or NOEGFN_07925

18. 1-(5'-Phosphoribosyl)-5-amino-4-(N-succinocarboxamide)-imidazole AMP-lyase, EC 4.3.2.2
   SAICAR <-> H+ + Fumarate + AICAR  (cytosol)
   Genes: NOEGFN_07925 or NOEGFN_13815

19. 10-Formyltetrahydrofolate:5'-phosphoribosyl-5-amino-4-imidazolecarboxamide formyltransferase, EC 2.1.2.3
   10-Formyltetrahydrofolate + AICAR <-> Tetrahydrofolate + FAICAR  (cytosol)
   Genes: NOEGFN_10220

20. 10-Formyltetrahydrofolate:5'-phosphoribosylglycinamide formyltransferase, EC 2.1.2.2
   10-Formyltetrahydrofolate + GAR <-> H+ + Tetrahydrofolate + N-Formyl-GAR  (cytosol)
   Genes: NOEGFN_10230 or NOEGFN_11770

21. 5'-Phosphoribosylformylglycinamide:L-glutamine amido-ligase (ADP-forming), EC 6.3.5.3
   H2O + ATP + L-Glutamine + N-Formyl-GAR -> ADP + Phosphate + L-Glutamate + H+ + 5'-Phosphoribosylformylglycinamidine  (cytosol)
   Genes: NOEGFN_15815 and NOEGFN_15815

22. 2-(Formamido)-N1-(5-phosphoribosyl)acetamidine cyclo-ligase (ADP-forming), EC 6.3.3.1
   ATP + 5'-Phosphoribosylformylglycinamidine -> ADP + Phosphate + H+ + AIR  (cytosol)
   Genes: NOEGFN_10235

23. IMP 1,2-hydrolase (decyclizing), EC 2.1.2.3, 3.5.4.10
   H2O + IMP <-> FAICAR  (cytosol)
   Genes: NOEGFN_10225

24. Inosine 5'-monophosphate phosphohydrolase, EC 3.1.3.5, 3.1.3.99
   H2O + IMP -> Phosphate + Inosine  (cytosol)
   Genes: NOEGFN_05045 or NOEGFN_06695

25. inosine:phosphate alpha-D-ribosyltransferase, EC 2.4.2.1, 2.4.2.15
   Phosphate + Inosine <-> HYXN + Ribose 1-phosphate  (cytosol)
   Genes: NOEGFN_05910

26. Deoxyinosine:orthophosphate ribosyltransferase, EC 2.4.2.1, 2.4.2.4
   Phosphate + Deoxyinosine <-> HYXN + deoxyribose-1-phosphate  (cytosol)
   Genes: NOEGFN_05910

27. Deoxyadenosine:orthophosphate ribosyltransferase, EC 2.4.2.1
   Phosphate + Deoxyadenosine <-> Adenine + deoxyribose-1-phosphate  (cytosol)
   Genes: NOEGFN_05910

28. Adenosine:phosphate alpha-D-ribosyltransferase, EC 2.4.2.1
   Phosphate + Adenosine <-> Adenine + Ribose 1-phosphate  (cytosol)
   Genes: NOEGFN_05910

29. Xanthosine:orthophosphate ribosyltransferase, EC 2.4.2.-, 2.4.2.1
   Phosphate + Xanthosine <-> XAN + Ribose 1-phosphate  (cytosol)
   Genes: NOEGFN_05910

30. XMP:pyrophosphate phosphoribosyltransferase, EC 2.4.2.22, 2.4.2.8
   PRPP + XAN -> PPi + H+ + XMP  (cytosol)
   Genes: NOEGFN_01395

31. Xanthosine 5'-phosphate phosphohydrolase, EC 3.1.3.5
   H2O + XMP -> Phosphate + Xanthosine  (cytosol)
   Genes: NOEGFN_05045 or NOEGFN_06695

32. IMP:NAD+ oxidoreductase, EC 1.1.1.205
   H2O + NAD + IMP <-> NADH + H+ + XMP  (cytosol)
   Genes: NOEGFN_09855

33. ATP:adenylylsulfate 3'-phosphotransferase, EC 2.7.1.25
   ATP + APS -> ADP + 3-phosphoadenylylsulfate + H+  (cytosol)
   Genes: NOEGFN_05810

34. guanosine-3',5'-bis(diphosphate) 3'-diphosphohydrolase, EC 3.1.7.2
   H2O + Guanosine 3',5'-bis(diphosphate) -> PPi + GDP  (cytosol)
   Genes: NOEGFN_07200

35. Inosine 5'-triphosphate pyrophosphohydrolase, EC 3.6.1.-, 3.6.1.19, 3.6.1.8
   H2O + ITP -> PPi + 2 H+ + IMP  (cytosol)
   Genes: NOEGFN_06825

36. ATP:AMP phosphotransferase, EC 2.7.4.3
   ATP + AMP + H+ <-> 2 ADP  (cytosol)
   Genes: NOEGFN_17045

37. 2'-Deoxyguanosine 5'-triphosphate:oxydized-thioredoxin 2'-oxidoreductase, EC 1.17.4.2
   GTP + trdrd -> H2O + dGTP + trdox  (cytosol)
   Genes: NOEGFN_16460 or NOEGFN_16465

38. dGTP:pyruvate 2-O-phosphotransferase, EC 2.7.1.40
   Pyruvate + dGTP <-> Phosphoenolpyruvate + H+ + dGDP  (cytosol)
   Genes: NOEGFN_02325 or NOEGFN_05880

39. dATP:pyruvate 2-O-phosphotransferase, EC 2.7.1.40
   Pyruvate + dATP <-> Phosphoenolpyruvate + H+ + dADP  (cytosol)
   Genes: NOEGFN_02325 or NOEGFN_05880

40. ATP:dAMP phosphotransferase, EC 2.7.4.11, 2.7.4.3
   ATP + H+ + dAMP <-> ADP + dADP  (cytosol)
   Genes: NOEGFN_17045

41. ATP:(d)GMP phosphotransferase, EC 2.7.4.12, 2.7.4.8
   ATP + H+ + dGMP <-> ADP + dGDP  (cytosol)
   Genes: NOEGFN_15675

42. dGTP triphosphohydrolase, EC 3.1.5.1
   H2O + dGTP <-> Deoxyguanosine + Triphosphate  (cytosol)
   Genes: NOEGFN_12910

43. 2'-Deoxyguanosine 5'-triphosphate diphosphohydrolase, EC 3.6.1.-, 3.6.1.19
   H2O + dGTP -> PPi + 2 H+ + dGMP  (cytosol)
   Genes: NOEGFN_07240

44. 2'-Deoxyguanosine 5'-monophosphate phosphohydrolase, EC 3.1.3.5
   H2O + dGMP -> Phosphate + Deoxyguanosine  (cytosol)
   Genes: NOEGFN_05045 or NOEGFN_06695

45. 5-phosphoribosylamine:diphosphate phospho-alpha-D-ribosyltransferase (glutamate-amidating), EC 2.4.2.14
   H2O + L-Glutamine + PRPP -> PPi + L-Glutamate + H+ + 5-Phosphoribosylamine  (cytosol)
   Genes: NOEGFN_03395 or NOEGFN_10240

46. 5-Phospho-D-ribosylamine:glycine ligase (ADP-forming), EC 6.3.4.13
   ATP + Glycine + 5-Phosphoribosylamine -> ADP + Phosphate + H+ + GAR  (cytosol)
   Genes: NOEGFN_10215

47. Adenosine 5'-monophosphate phosphohydrolase, EC 3.1.3.5
   H2O + AMP -> Phosphate + Adenosine  (cytosol)
   Genes: NOEGFN_05045 or NOEGFN_06695

48. Adenosine aminohydrolase, EC 3.5.4.4
   H2O + H+ + Adenosine -> NH3 + Inosine  (cytosol)
   Genes: NOEGFN_12565

49. 5-carboxyamino-1-(5-phospho-D-ribosyl)imidazole carboxymutase, EC 5.4.99.18
   5-phosphoribosyl-5-carboxyaminoimidazole <-> 5'-Phosphoribosyl-4-carboxy-5-aminoimidazole  (cytosol)
   Genes: NOEGFN_10250

50. 1-(5-Phosphoribosyl)-5-amino-4-carboxyimidazole:L-aspartate ligase (ADP-forming), EC 6.3.2.6
   ATP + L-Aspartate + 5'-Phosphoribosyl-4-carboxy-5-aminoimidazole -> ADP + Phosphate + H+ + SAICAR  (cytosol)
   Genes: NOEGFN_10245

51. ADPribose ribophosphohydrolase, EC 3.6.1.-, 3.6.1.13, 3.6.1.21
   H2O + ADPribose -> AMP + 2 H+ + ribose-5-phosphate  (cytosol)
   Genes: NOEGFN_00065 or NOEGFN_14710

52. GTP:pyruvate 2-O-phosphotransferase, EC 2.7.1.40
   Pyruvate + GTP -> GDP + Phosphoenolpyruvate + H+  (cytosol)
   Genes: NOEGFN_02325 or NOEGFN_05880

53. ATP:GTP 3'-diphosphotransferase, EC 2.7.6.5
   ATP + GTP -> AMP + 2 H+ + Guanosine 5'-triphosphate,3'-diphosphate  (cytosol)
   Genes: NOEGFN_07200

54. 2',3'-Cyclic AMP 3'-nucleotidohydrolase, EC 3.1.4.16
   H2O + 2',3'-Cyclic AMP -> H+ + 3'-AMP  (cytosol)
   Genes: NOEGFN_02900 or NOEGFN_11260

55. (S)-ureidoglycolate urea-lyase (glyoxylate-forming), EC 4.3.2.3
   Ureidoglycolate <-> Glyoxalate + Urea  (cytosol)
   Genes: NOEGFN_01805 or NOEGFN_11460

56. 2',3'-Cyclic GMP 3'-nucleotidohydrolase, EC 3.1.4.16
   H2O + 2',3'-Cyclic GMP -> H+ + Gp  (cytosol)
   Genes: NOEGFN_02900 or NOEGFN_11260

57. GTP phosphohydrolase (vesicle-releasing), EC 3.6.1.15, 3.6.1.5, 3.6.5.1
   H2O + GTP -> Phosphate + GDP + H+  (cytosol)
   Genes: NOEGFN_12520 and NOEGFN_15615

58. 2'-Deoxyadenosine 5'-monophosphate phosphohydrolase, EC 3.1.3.5
   H2O + dAMP -> Phosphate + Deoxyadenosine  (cytosol)
   Genes: NOEGFN_05045 or NOEGFN_06695

59. Deoxyadenosine aminohydrolase, EC 3.5.4.4
   H2O + H+ + Deoxyadenosine -> NH3 + Deoxyinosine  (cytosol)
   Genes: NOEGFN_12565

60. GTP diphosphohydrolase (diphosphate-forming), EC 3.6.1.19, 3.6.1.8
   H2O + GTP -> PPi + 2 H+ + GMP  (cytosol)
   Genes: NOEGFN_07240

61. 2'-Deoxyguanosine 5'-diphosphate:oxidized-thioredoxin 2'-oxidoreductase, EC 1.17.4.1
   GDP + trdrd -> H2O + dGDP + trdox  (cytosol)
   Genes: NOEGFN_01890 or NOEGFN_15550

62. ATP:carbamate phosphotransferase, EC 2.7.2.2
   ATP + CO2 + NH3 <-> ADP + 2 H+ + Carbamoylphosphate  (cytosol)
   Genes: NOEGFN_03570

63. ATP diphosphohydrolase (diphosphate-forming), EC 3.6.1.8
   H2O + ATP -> PPi + AMP + 2 H+  (cytosol)
   Genes: NOEGFN_07240

64. 2'-Deoxyinosine-5'-triphosphate pyrophosphohydrolase, EC 3.6.1.-, 3.6.1.19
   H2O + dITP -> PPi + 2 H+ + dIMP  (cytosol)
   Genes: NOEGFN_06825

65. 2'-Deoxyadenosine 5'-triphosphate:oxydized-thioredoxin 2'-oxidoreductase, EC 1.17.4.2
   ATP + trdrd -> H2O + dATP + trdox  (cytosol)
   Genes: NOEGFN_16460 or NOEGFN_16465

66. rxn04457
   5-Hydroxy-2-oxo-4-ureido-2,5-dihydro-1H-imidazole-5-carboxylate -> CO2 + (R)-Allantoin  (cytosol)

67. ATP hydrolysis, EC 3.6.1.15, 3.6.1.3, 3.6.1.5
   ATP + H2O -> ADP + Phosphate + H+  (cytosol)

68. ATP:GDP phosphotransferase, EC 2.7.4.6
   ATP + GDP -> ADP + GTP  (cytosol)

Subsystem: Purine metabolism